Pyruvate metabolism in Acetivibrio thermocellus
Subsystem of Clostridium thermocellum DSM1313 (TrinhLab/ctherm-gem), a genome-scale metabolic model of Acetivibrio thermocellus. It holds 7 reactions and 7 genes.

- Diphosphate_H4O7P2 + AMP_C10H14N5O7P + Phosphoenolpyruvate_C3H5O6P → ATP + Orthophosphate_H3O4P + H+_p+1 + Pyruvate_C3H4O3 in the cytosol. Pyruvate,phosphate dikinase (EC 2.7.9.1, 2.7.9.2), encoded by Clo1313_0949.
- CoA_C21H36N7O16P3S + Pyruvate_C3H4O3 → Acetyl-CoA_C23H38N7O17P3S + Formate_CH2O2 in the cytosol. Pyruvate formate lyase (EC 2.3.1.54), encoded by Clo1313_1717.
- AMP_C10H14N5O7P + H+_p+1 + Acetyl-CoA_C23H38N7O17P3S → CoA_C21H36N7O16P3S + Acetyl adenylate_C12H16N5O8P in the cytosol. acetyl adenylate:CoA acetyltransferase (EC 6.2.1.1), encoded by Clo1313_1686.
- Diphosphate_H4O7P2 + Acetyl adenylate_C12H16N5O8P → ATP + Acetate_C2H4O2 + H+_p+1 in the cytosol. ATP:acetate adenylyltransferase (EC 6.2.1.1), encoded by Clo1313_1686.
- Oxaloacetate_C4H4O5 + H+_p+1 → CO2_CO2 + Pyruvate_C3H4O3 in the cytosol. oxaloacetate carboxy-lyase (pyruvate-forming) (EC 1.1.1.38, 1.1.1.40, 4.1.1.3), encoded by Clo1313_1712 or Clo1313_1713.
- NADP+_C21H28N7O17P3 + (S)-Malate_C4H6O5 → NADPH_C21H30N7O17P3 + CO2_CO2 + Pyruvate_C3H4O3 in the cytosol. (S)-malate:NAD+ oxidoreductase (decarboxylating) (EC 1.1.1.38, 1.1.1.39), encoded by Clo1313_1879.
- Glycerone phosphate_C3H7O6P → Orthophosphate_H3O4P + Methylglyoxal_C3H4O2 in the cytosol. glycerone-phosphate phosphate-lyase (methylglyoxal-forming) (EC 4.2.3.3), encoded by Clo1313_2136.